210.8698 (emmamglass/PATHGENN): Glycine, serine and threonine metabolism
Organism: Helicobacter pylori
17 reactions and 16 genes.
The model file names no subsystems; reactions are grouped by the subsystem or pathway that their identifiers have in BiGG, VMH, KEGG or MetaCyc, so a group may be only a fragment of its pathway.
Identifiers like hef:HPF16_1163 are KEGG genes, often of other species, which seem to stand in for this genome's matching genes.

1. Aspartate Kinase, EC 2.7.2.4
   ATP + L-Aspartate <=> 4-Phospho-L-aspartate + ADP  (cytosol)
   Genes: hef:HPF16_1163

2. Aspartate-Semialdehyde Dehydrogenase, EC 1.2.1.11
   NADPH + H+ + 4-Phospho-L-aspartate <=> L-Aspartate4-semialdehyde + NADP + Phosphate  (cytosol)
   Genes: hpv:HPV225_1217 or kci:CKCE_0405

3. Homoserine Dehydrogenase, EC 1.1.1.3
   L-Homoserine + NAD <=> NADH + H+ + L-Aspartate4-semialdehyde  (cytosol)
   Genes: hpg:HPG27_781

4. Homoserine Dehydrogenase, EC 1.1.1.3
   NADP + L-Homoserine <=> NADPH + H+ + L-Aspartate4-semialdehyde  (cytosol)
   Genes: hpg:HPG27_781

5. D-Glycerate Dehydrogenase, EC 1.1.1.26, 1.1.1.29, 1.1.1.81
   Glycerate + NAD <=> Hydroxypyruvate + NADH + H+  (cytosol)
   Genes: hey:MWE_0178

6. Serine--Glyoxylate Aminotransferase, EC 2.6.1.45
   Glyoxalate + L-Serine <=> Glycine + Hydroxypyruvate  (cytosol)
   Genes: psyc:DABAL43B_1131

7. 5,10-Methylenetetrahydrofolate:glycine hydroxymethyltransferase, EC 2.1.2.1
   Tetrahydrofolate + L-Serine <=> Glycine + 5-10-Methylenetetrahydrofolate + H2O  (cytosol)
   Genes: hpyb:HPOKI102_01225

8. Glycine Transaminase, EC 2.6.1.4, 2.6.1.44
   L-Glutamate + Glyoxalate <=> 2-Oxoglutarate + Glycine  (cytosol)
   Genes: psyc:DABAL43B_1131

9. Serine--Pyruvate Aminotransferase, EC 2.6.1.51
   Pyruvate + L-Serine <=> L-Alanine + Hydroxypyruvate  (cytosol)
   Genes: psyc:DABAL43B_1131

10. Creatine amidinohydrolase, EC 3.5.3.3
   Creatine + H2O => Urea + Sarcosine  (cytosol)
   Genes: mamo:A6B35_32655

11. Phosphoglycerate Dehydrogenase, EC 1.1.1.95
   NAD + 3-Phosphoglycerate <=> 3-Phosphonooxypyruvate + NADH + H+  (cytosol)
   Genes: hpyu:K751_02375

12. L-O-Phosphoserine phosphohydrolase, EC 3.1.3.3
   phosphoserine + H2O => Phosphate + L-Serine  (cytosol)
   Genes: hpyl:HPOK310_0646

13. Tryptophan Synthase, EC 4.2.1.20
   L-Serine + Indoleglycerol phosphate <=> H2O + L-Tryptophan + Glyceraldehyde3-phosphate  (cytosol)
   Genes: hpp:HPP12_1244 or hpyi:K750_01985

14. L-Serine Ammonia-Lyase, EC 4.2.1.13, 4.3.1.17, 4.3.1.19
   L-Serine => NH3 + Pyruvate  (cytosol)
   Genes: hpz:HPKB_0140

15. Cdp-Diacylglycerol:L-Serine 3-Phosphatidyltransferase, EC 2.7.8.8
   L-Serine + CDP-diacylglycerol <=> CMP + H+ + ps_BS  (cytosol)
   Genes: hey:MWE_0456

16. ATP:L-homoserine O-phosphotransferase, EC 2.7.1.39
   ATP + L-Homoserine => ADP + H+ + O-Phospho-L-homoserine  (cytosol)
   Genes: hpg:HPG27_378

17. O-Phospho-L-homoserine phospho-lyase (adding water), EC 4.2.3.1, 4.2.99.2
   O-Phospho-L-homoserine + H2O => L-Threonine + Phosphate  (cytosol)
   Genes: hpyd:HPOKI128_00570

Genes: hpyb:HPOKI102_01225, hef:HPF16_1163, hey:MWE_0178, mamo:A6B35_32655, hpyu:K751_02375, hpv:HPV225_1217, kci:CKCE_0405, hpg:HPG27_781, psyc:DABAL43B_1131, hpp:HPP12_1244, hpyi:K750_01985, hpyl:HPOK310_0646, hpz:HPKB_0140, hpyd:HPOKI128_00570, hpg:HPG27_378, hey:MWE_0456